CP014784 (sDiegoMart/coralme): Anaplerotic Reactions
Organism: an organism or community that the file does not name
7 reactions and 6 genes.
The model file names no subsystems; reactions are grouped by the subsystem or pathway that their identifiers have in BiGG, VMH, KEGG or MetaCyc, so a group may be only a fragment of its pathway.

- Isocitrate → Succinate + Glyoxylate in the cytosol. Isocitrate lyase (EC 4.1.3.1), encoded by G_PA14_30050 [A0T30_13270]. Rhea 13245, 13246; KEGG R00479; MetaNetX MNXR100789.
- H2O + Acetyl-CoA + Glyoxylate → H+ + Coenzyme A + L-Malate in the cytosol. Malate synthase (EC 2.3.3.9), encoded by G_PA14_06290 [A0T30_04010]. Rhea 18181, 18182; KEGG R00472; MetaNetX MNXR101347.
- Nicotinamide adenine dinucleotide + L-Malate → Nicotinamide adenine dinucleotide - reduced + Pyruvate + CO2 in the cytosol. Malic enzyme (NAD) (EC 1.1.1.38, 1.1.1.39, 1.1.1.40), encoded by G_PA14_66680 [A0T30_04355]. Rhea 12653, 12654; KEGG R00214; MetaNetX MNXR101446.
- Nicotinamide adenine dinucleotide phosphate + L-Malate → Nicotinamide adenine dinucleotide phosphate - reduced + Pyruvate + CO2 in the cytosol. Malic enzyme (NADP) (EC 1.1.1.40), encoded by G_PA14_66680 [A0T30_04355]. Rhea 18253, 18254; KEGG R00216; MetaNetX MNXR101443.
- H2O + Diphosphate → 2 Phosphate + H+ in the cytosol. Inorganic diphosphatase (EC 3.6.1.1), encoded by G_PA14_11690 [A0T30_04940]. Rhea 24576, 24577; KEGG R00004; MetaNetX MNXR100808.
- H2O + CO2 + Phosphoenolpyruvate → Phosphate + H+ + Oxaloacetate in the cytosol. Phosphoenolpyruvate carboxylase (EC 4.1.1.31), encoded by G_PA14_16690 [A0T30_07135]. Rhea 23072, 23073; KEGG R00345; MetaNetX MNXR103096.
- ATP + Oxaloacetate → ADP + CO2 + Phosphoenolpyruvate in the cytosol. Phosphoenolpyruvate carboxykinase (EC 4.1.1.49), encoded by G_PA14_68580 [A0T30_03420]. Rhea 18617, 18618; KEGG R00341; MetaNetX MNXR103099.